Path2Models BMID000000142057: Reactions with no subsystem
Organism: Propionibacterium acnes 6609
17 reactions and 29 genes.

- AH2 + fumarate(2-) <=> succinate(2-) + an oxidized electron acceptor in the intracellular. succinate:acceptor oxidoreductase (EC 1.3.99.1), encoded by TIB1ST10_04895 or TIB1ST10_04900 or TIB1ST10_04905 or TIB1ST10_07380 or TIB1ST10_07385 or TIB1ST10_07390.
- H(+) + thioredoxin + trioxidosulfanidosulfate(1-) + O-acetyl-L-serine zwitterion <=> thioredoxin disulfide + acetate + L-cysteine zwitterion + HSO(3)(-) in the intracellular. O3-acetyl-L-serine:thiosulfate 2-amino-2-carboxyethyltransferase (reducing, L-cysteine-forming) (EC 2.5.1.47, 2.5.1.49, 4.2.99.8), encoded by TIB1ST10_04960 or TIB1ST10_06640.
- citrate <=> acetate + oxaloacetate in the intracellular. citrate oxaloacetate-lyase (forming acetate from the pro-S carboxymethyl group of citrate) (EC 4.1.3.6), encoded by TIB1ST10_09790 or TIB1ST10_07315 or TIB1ST10_11580.
- pyruvate + 2-Hydroxyethyl-ThPP <=> H(+) + 2-acetyllactate + Thiamine diphosphate in the intracellular. 2-Acetolactate pyruvate-lyase (carboxylating) (EC 2.2.1.6), encoded by TIB1ST10_07070.
- 2 H2O + formaldehyde <=> methanol + hydrogen peroxide in the intracellular. methanol:hydrogen-peroxide oxidoreductase (EC 1.11.1.21, 1.11.1.6, 1.11.1.7), encoded by TIB1ST10_00500.
- isocitrate(3-) <=> citrate in the intracellular. citrate hydroxymutase (EC 4.2.1.3), encoded by TIB1ST10_05445.
- 2 H(+) + 2-oxoglutarate + Enzyme N6-(lipoyl)lysine <=> CO(2) + [Dihydrolipoyllysine-residue succinyltransferase] S-succinyldihydrolipoyllysine in the intracellular. 2-oxoglutarate:[dihydrolipoyllysine-residue succinyltransferase]-lipoyllysine 2-oxidoreductase (decarboxylating, acceptor-succinylating) (EC 1.2.4.2), encoded by TIB1ST10_03580 or TIB1ST10_06295 or TIB1ST10_06460 or TIB1ST10_08850 or TIB1ST10_09715 or TIB1ST10_09720.
- CoA + pyruvate + NAD(+) <=> NADH(2-) + CO(2) + acetyl-CoA(4-) in the intracellular. pyruvate:NAD+ 2-oxidoreductase (CoA-acetylating) (EC 1.2.1.-, 1.2.1.51, 1.2.4.1, 1.8.1.4, 2.3.1.12), encoded by TIB1ST10_05085 or TIB1ST10_06295 or TIB1ST10_08850 or TIB1ST10_10615 or TIB1ST10_10620 or TIB1ST10_10625.
- acetyl-CoA(4-) + Carboxybiotin-carboxyl-carrier protein <=> malonyl-CoA(5-) + Holo-[carboxylase] in the intracellular. Acetyl-CoA:carbon-dioxide ligase (ADP-forming) (EC 6.4.1.2), encoded by TIB1ST10_08840.
- ATP + bicarbonate + Holo-[carboxylase] <=> Carboxybiotin-carboxyl-carrier protein + ADP + phosphate in the intracellular. biotin-carboxyl-carrier-protein:carbon-dioxide ligase (ADP-forming) (EC 6.3.4.14), encoded by TIB1ST10_08840.
- CoA + 2-oxoglutarate + NAD(+) <=> NADH(2-) + CO(2) + succinyl-CoA(5-) in the intracellular. 2-Oxoglutarate dehydrogenase complex (EC 1.2.1.52, 1.2.4.2, 1.8.1.4, 2.3.1.61), encoded by TIB1ST10_03580 or TIB1ST10_06295 or TIB1ST10_06460 or TIB1ST10_08850 or TIB1ST10_09715 or TIB1ST10_09720.
- NAD(+) + (2R,3S)-3-isopropylmalate(2-) <=> NADH(2-) + CO(2) + 4-methyl-2-oxopentanoate in the intracellular. RXN-13158.c (EC 1.1.1.85), encoded by TIB1ST10_07055.
- 3 H(+) + 2 NADH(2-) + L-histidine zwitterion <=> L-histidinol(1+) + H2O + 2 NAD(+) in the intracellular. L-Histidinol:NAD+ oxidoreductase (EC 1.1.1.23), encoded by TIB1ST10_05915.
- (2S)-2-isopropylmalate(2-) <=> (2R,3S)-3-isopropylmalate(2-) in the intracellular. 3-isopropylmalate dehydratase (EC 4.2.1.33), encoded by TIB1ST10_07020.
- glycine + L-tyrosine zwitterion + L-aspartate(1-) + L-lysinium(1+) + L-threonine zwitterion + L-isoleucine zwitterion + L-leucine zwitterion + L-valine zwitterion + L-argininium(1+) + L-asparagine zwitterion + glutamate(1-) + L-glutamine zwitterion + L-proline + L-histidine zwitterion + L-alanine zwitterion + L-serine + L-cysteine zwitterion + L-methionine zwitterion + L-phenylalanine + L-tryptophan zwitterion + AMP + GMP(3-) + CMP + UMP(2-) + dAMP + dGMP(2-) + dCMP(2-) + dTMP + glycogen + ATP => ADP + phosphate + biomass in the biomass. BIOMASS_REACTION, no gene assigned.
- 2-iminoacetate + C15815 + L-tyrosine zwitterion <=> 4-methyl-5-(2-phosphonatooxyethyl)thiazole(2-) in the intracellular. R07465, encoded by TIB1ST10_02670.
- 4-methyl-5-(2-phosphonatooxyethyl)thiazole(2-) <=> C15815 + 1-deoxy-D-xylulose 5-phosphate(2-) + L-tyrosine zwitterion in the intracellular. R07464, encoded by TIB1ST10_02670.

Genes: TIB1ST10_04895, TIB1ST10_04900, TIB1ST10_04905, TIB1ST10_07380, TIB1ST10_07385, TIB1ST10_07390, TIB1ST10_09790, TIB1ST10_07315, TIB1ST10_11580, TIB1ST10_08840, TIB1ST10_04960, TIB1ST10_06640, TIB1ST10_07070, TIB1ST10_00500, TIB1ST10_02670, TIB1ST10_05445, TIB1ST10_05085, TIB1ST10_06295, TIB1ST10_08850, TIB1ST10_10615, TIB1ST10_10620, TIB1ST10_10625, TIB1ST10_03580, TIB1ST10_06460, TIB1ST10_09715, TIB1ST10_09720, TIB1ST10_07055, TIB1ST10_07020, TIB1ST10_05915